AGORA2 Enterococcus faecalis ERV25: Zeatin biosynthesis
Organism: Enterococcus faecalis ERV25
3 reactions and 3 genes.

1. 2-Isopentenyl-diphosphate:ATP delta2-isopentenyltransferase (2IPDPIPT)
   ATP + Dimethylallyl diphosphate + proton <=> Isopentenyladenosine-5-triphosphate + Diphosphate  (cytosol)
   Genes: HMPREF1331_RS17215 or WP_002418388.1

2. O-Acetyl-L-serine acetate-lyase (adding N6-substituted adenine) (ASAL)
   O-Acetyl-L-serine + trans-Zeatin <=> Acetate + proton + Lupinate  (cytosol)
   Genes: WP_002363948.1

3. 2-Isopentenyl-diphosphate:ADP delta2-isopentenyltransferase (IPDPIPT)
   ADP + Dimethylallyl diphosphate + proton <=> Isopnetenyladenosine-5-diphosphate + Diphosphate  (cytosol)
   Genes: WP_002418388.1 or HMPREF1331_RS17215